Cell Envelope Biosynthesis, Cellulose Metabolism in an organism or community that the file does not name
Subsystem of 428_or_mb1_mdr_rdr_dp_mb2_lib_bz_fix (JorgeAEP/JorgeEspejel_MasterThesis), a genome-scale metabolic model of an organism or community that the file does not name. It holds 3 reactions and 4 genes.
The model file names no subsystems; reactions are grouped by the subsystem or pathway that their identifiers have in BiGG, VMH, KEGG or MetaCyc, so a group may be only a fragment of its pathway.

1. Cellulose synthase  UDP forming
   H2O [cytosol] + 4 UDPglucose [cytosol] → Cellulose (n=4 repeating units) [periplasm] + 4 H+ [cytosol] + 4 UDP [cytosol]
   Genes: IHNGAE_00264 and IHNGAE_00265 and IHNGAE_00266

2. Endo 1 4 D glucanase cellolose
   Cellulose (n=4 repeating units) + H2O → 2 Cellobiose  (periplasm)
   Genes: IHNGAE_04165

3. Beta glucosidase  periplasmic
   Cellobiose + H2O → 2 D-Glucose  (periplasm)

Genes: IHNGAE_04165, IHNGAE_00264, IHNGAE_00265, IHNGAE_00266